# Cardiolipin Biosynthesis CL(18:0/16:1(9Z)/18:0/18:2(9Z,12Z)) (SMP0027980, PW028857)

Organism: Homo sapiens
Category: Metabolite Pathway / Metabolic

## Description
Cardiolipin (CL) is an important component of the inner mitochondrial membrane where it constitutes about 20% of the total lipid composition. It is essential for the optimal function of numerous enzymes that are involved in mitochondrial energy metabolism. (Wikipedia) Cardiolipin biosynthesis occurs mainly in the mitochondria, but there also exists an alternative synthesis route for CDP-diacylglycerol that takes place in the endoplasmic reticulum. This second route may supplement this pathway. All membrane-localized enzymes are coloured dark green in the image. First, dihydroxyacetone phosphate (or glycerone phosphate) from glycolysis is used by the cytosolic enzyme glycerol-3-phosphate dehydrogenase [NAD(+)] to synthesize sn-glycerol 3-phosphate. Second, the mitochondrial outer membrane enzyme glycerol-3-phosphate acyltransferase esterifies an acyl-group to the sn-1 position of sn-glycerol 3-phosphate to form 1-acyl-sn-glycerol 3-phosphate (lysophosphatidic acid or LPA). Third, the enzyme 1-acyl-sn-glycerol-3-phosphate acyltransferase converts LPA into phosphatidic acid (PA or 1,2-diacyl-sn-glycerol 3-phosphate) by esterifying an acyl-group to the sn-2 position of the glycerol backbone. PA is then transferred to the inner mitochondrial membrane to continue cardiolipin synthesis. Fourth, magnesium-dependent phosphatidate cytidylyltransferase catalyzes the conversion of PA into CDP-diacylglycerol. Fifth, CDP-diacylglycerol--glycerol-3-phosphate 3-phosphatidyltransferase synthesizes phosphatidylglycerophosphate (PGP). Sixth, phosphatidylglycerophosphatase and protein-tyrosine phosphatase dephosphorylates PGP to form phosphatidylglycerol (PG). Last, cardiolipin synthase catalyzes the synthesis of cardiolipin by transferring a phosphatidyl group from a second CDP-diacylglycerol to PG. It requires a divalent metal cation cofactor.

## Reactions
1. NADH + Dihydroxyacetone phosphate + Hydrogen Ion => NAD + Glycerol 3-phosphate; enzyme: Glycerol-3-phosphate dehydrogenase [NAD(+)], cytoplasmic (GPD1)
2. Stearoyl-CoA + Glycerol 3-phosphate => Coenzyme A + LPA(18:0/0:0); enzyme: Glycerol-3-phosphate acyltransferase 1, mitochondrial (GPAM)
3. LPA(18:0/0:0) + Palmitoleyl-CoA => Coenzyme A + PA(18:0/16:1(9Z)); enzyme: 1-acyl-sn-glycerol-3-phosphate acyltransferase epsilon (AGPAT5)
4. Cytidine triphosphate + PA(18:0/16:1(9Z)) => Pyrophosphate + CDP-DG(18:0/16:1(9Z)); enzyme: Phosphatidate cytidylyltransferase 2 (CDS2); EC 2.7.7.41
5. CDP-DG(18:0/16:1(9Z)) + Glycerol 3-phosphate => Cytidine monophosphate + PGP(18:0/16:1(9Z)); enzyme: CDP-diacylglycerol--glycerol-3-phosphate 3-phosphatidyltransferase, mitochondrial (PGS1); EC 2.7.8.5
6. Water + PGP(18:0/16:1(9Z)) => PG(18:0/16:1(9Z)) + Phosphate; enzyme: Phosphatidylglycerophosphatase and protein-tyrosine phosphatase 1 (PTPMT1)
7. CDP-DG(18:0/18:2(9Z,12Z)) + PG(18:0/16:1(9Z)) => Cytidine monophosphate + CL(18:0/16:1(9Z)/18:0/18:2(9Z,12Z)); enzyme: Cardiolipin synthase (CRLS1)

## Linked pathways
Glycolysis via Dihydroxyacetone phosphate

## Proteins
Phosphatidate cytidylyltransferase 2 (CDS2, O95674); Cardiolipin synthase (CRLS1, Q9UJA2); CDP-diacylglycerol--glycerol-3-phosphate 3-phosphatidyltransferase, mitochondrial (PGS1, Q32NB8); Glycerol-3-phosphate acyltransferase 1, mitochondrial (GPAM, Q9HCL2); Glycerol-3-phosphate dehydrogenase [NAD(+)], cytoplasmic (GPD1, P21695); Phosphatidylglycerophosphatase and protein-tyrosine phosphatase 1 (PTPMT1, Q8WUK0); 1-acyl-sn-glycerol-3-phosphate acyltransferase epsilon (AGPAT5, Q9NUQ2)

## Metabolites
CDP-DG(18:0/16:1(9Z)); CDP-DG(18:0/18:2(9Z,12Z)); CL(18:0/16:1(9Z)/18:0/18:2(9Z,12Z)); Coenzyme A; Cytidine monophosphate; Cytidine triphosphate; Dihydroxyacetone phosphate; Glycerol 3-phosphate; Hydrogen Ion; LPA(18:0/0:0); NAD; NADH; PA(18:0/16:1(9Z)); PG(18:0/16:1(9Z)); PGP(18:0/16:1(9Z)); Palmitoleyl-CoA; Phosphate; Pyrophosphate; Stearoyl-CoA; Water

## References
PMID 16678169, PMID 21173190, PMID 22409430, PMID 18238778, PMID 16460752, PMID 24549054, PMID 7772607, PMID 14702039, PMID 17974005